Peptide metabolism in Helicobacter pylori HP116Bi
Subsystem of AGORA2 Helicobacter pylori HP116Bi, a genome-scale metabolic model of Helicobacter pylori HP116Bi, version 2.01. It holds 18 reactions and 3 genes.
Reactions are grouped by the subsystem they have in other AGORA2 strains.

- L-alanyl-L-aspartate + H2O <-> L-alanine + L-aspartate in the cytoplasm. Hydrolysis of L-alanyl-L-aspartate (EC 3.4.11.23), encoded by HMPREF1437_RS08740 or WP_001981761.1 or HMPREF1437_RS04930.
- L-alanyl-L-glutamine + H2O <-> L-alanine + L-glutamine in the cytoplasm. Hydrolysis of L-alanyl-L-glutamine (EC 3.4.11.23), encoded by WP_001981761.1 or HMPREF1437_RS08740 or HMPREF1437_RS04930.
- L-alanyl-L-glutamate + H2O <-> L-alanine + L-glutamate in the cytoplasm. Hydrolysis of L-alanyl-L-glutamate (EC 3.4.11.23), encoded by WP_001981761.1 or HMPREF1437_RS08740 or HMPREF1437_RS04930.
- L-alanylglycine + H2O <-> L-alanine + Glycine in the cytoplasm. Hydrolysis of L-alanylglycine (EC 3.4.11.23), encoded by HMPREF1437_RS08740 or WP_001981761.1 or HMPREF1437_RS04930.
- L-alanyl-L-histidine + H2O <-> L-alanine + L-histidine in the cytoplasm. Hydrolysis of L-alanyl-L-histidine (EC 3.4.11.23), encoded by HMPREF1437_RS08740 or WP_001981761.1 or HMPREF1437_RS04930.
- L-alanyl-L-leucine + H2O <-> L-alanine + L-leucine in the cytoplasm. Hydrolysis of L-alanyl-L-leucine (EC 3.4.11.23), encoded by HMPREF1437_RS08740 or WP_001981761.1 or HMPREF1437_RS04930.
- L-alanyl-L-threonine + H2O <-> L-alanine + L-threonine in the cytoplasm. Hydrolysis of L-alanyl-L-threonine (EC 3.4.11.23), encoded by WP_001981761.1 or HMPREF1437_RS08740 or HMPREF1437_RS04930.
- H2O + L-methionyl-L-alanine <-> L-alanine + L-methionine in the cytoplasm. Hydrolysis of L-methionyl-L-alanine (EC 3.4.11.23), encoded by WP_001981761.1 or HMPREF1437_RS08740 or HMPREF1437_RS04930.
- Glycyl-L-methionine + H2O <-> Glycine + L-methionine in the cytoplasm. Hydrolysis of Glycyl-L-methionine (EC 3.4.11.23), encoded by WP_001981761.1 or HMPREF1437_RS08740 or HMPREF1437_RS04930.
- Glycyl-L-asparagine + H2O <-> L-asparagine + Glycine in the cytoplasm. Hydrolysis of Glycyl-L-asparagine (EC 3.4.11.23), encoded by WP_001981761.1 or HMPREF1437_RS08740 or HMPREF1437_RS04930.
- Glycyl-L-aspartate + H2O <-> L-aspartate + Glycine in the cytoplasm. Hydrolysis of Glycyl-L-aspartate (EC 3.4.11.23), encoded by HMPREF1437_RS08740 or WP_001981761.1 or HMPREF1437_RS04930.
- Glycyl-L-glutamine + H2O <-> L-glutamine + Glycine in the cytoplasm. Hydrolysis of Glycyl-L-glutamine (EC 3.4.11.23), encoded by HMPREF1437_RS08740 or WP_001981761.1 or HMPREF1437_RS04930.
- Glycyl-L-glutamate + H2O <-> L-glutamate + Glycine in the cytoplasm. Hydrolysis of Glycyl-L-glutamate (EC 3.4.11.23), encoded by HMPREF1437_RS08740 or WP_001981761.1 or HMPREF1437_RS04930.
- Glycylleucine + H2O <-> Glycine + L-leucine in the cytoplasm. Hydrolysis of Glycylleucine (EC 3.4.11.2), encoded by HMPREF1437_RS08740 or WP_001981761.1 or HMPREF1437_RS04930.
- Glycylphenylalanine + H2O <-> Glycine + L-phenylalanine in the cytoplasm. Hydrolysis of Glycylphenylalanine (EC 3.4.11.2), encoded by WP_001981761.1 or HMPREF1437_RS08740 or HMPREF1437_RS04930.
- Glycylproline + H2O <-> Glycine + L-proline in the cytoplasm. Hydrolysis of Prolylglycine (EC 3.4.13.18), encoded by HMPREF1437_RS08740 or WP_001981761.1 or HMPREF1437_RS04930.
- Glycyl-L-tyrosine + H2O <-> Glycine + L-tyrosine in the cytoplasm. Hydrolysis of Glycyl-L-tyrosine (EC 3.4.11.23), encoded by HMPREF1437_RS08740 or WP_001981761.1 or HMPREF1437_RS04930.
- Gly-Cys + H2O -> L-cysteine + Glycine in the cytoplasm. Gly-Cys aminopeptidase, encoded by HMPREF1437_RS08740 or WP_001981761.1 or HMPREF1437_RS04930.